A KEGG organism pathway
Organism: Lactobacillus delbrueckii subsp. bulgaricus ATCC BAA-365 (Prokaryotes > Bacteria > Bacilli > Lactobacillus)
The steps and any description are KEGG's general ones. This genome's genes are matched to them by orthology.

[Reaction sequence 1]
1) Dimethylallyl diphosphate + Isopentenyl diphosphate => Geranyl diphosphate. Dimethylallyl diphosphate + Isopentenyl diphosphate <=> Diphosphate + Geranyl diphosphate (R01658, EC 2.5.1.1). Catalysed by geranylgeranyl diphosphate synthase, type II: LBUL_1317.
2) Geranyl diphosphate + Isopentenyl diphosphate => trans,trans-Farnesyl diphosphate. Geranyl diphosphate + Isopentenyl diphosphate <=> Diphosphate + trans,trans-Farnesyl diphosphate (R02003, EC 2.5.1.10). Catalysed by geranylgeranyl diphosphate synthase, type II: LBUL_1317.
3) trans,trans-Farnesyl diphosphate + Isopentenyl diphosphate => Geranylgeranyl diphosphate. trans,trans-Farnesyl diphosphate + Isopentenyl diphosphate <=> Diphosphate + Geranylgeranyl diphosphate (R02061, EC 2.5.1.29). Catalysed by geranylgeranyl diphosphate synthase, type II: LBUL_1317.

[Reaction sequence 2 (genes listed for only part of it)]
1) Acetyl-CoA <=> Acetoacetyl-CoA. 2 Acetyl-CoA <=> CoA + Acetoacetyl-CoA (R00238, EC 2.3.1.9). Catalysed by acetyl-CoA C-acetyltransferase: LBUL_0804.
2) Acetoacetyl-CoA + Acetyl-CoA => (S)-3-Hydroxy-3-methylglutaryl-CoA. (S)-3-Hydroxy-3-methylglutaryl-CoA + CoA <=> Acetyl-CoA + H2O + Acetoacetyl-CoA (R01978, EC 2.3.3.10). Catalysed by hydroxymethylglutaryl-CoA synthase: LBUL_0806.
3) (S)-3-Hydroxy-3-methylglutaryl-CoA => (R)-Mevalonate. Reaction R02082. No gene is listed for this step.
4) (R)-Mevalonate => (R)-5-Phosphomevalonate. ATP + (R)-Mevalonate <=> ADP + (R)-5-Phosphomevalonate (R02245, EC 2.7.1.36). Catalysed by mevalonate kinase: LBUL_0906.
5) (R)-5-Phosphomevalonate => (R)-5-Diphosphomevalonate. ATP + (R)-5-Phosphomevalonate <=> ADP + (R)-5-Diphosphomevalonate (R03245, EC 2.7.4.2). Catalysed by phosphomevalonate kinase: LBUL_0904.
6) (R)-5-Diphosphomevalonate => Isopentenyl diphosphate. ATP + (R)-5-Diphosphomevalonate <=> ADP + Orthophosphate + Isopentenyl diphosphate + CO2 (R01121, EC 4.1.1.33). Catalysed by diphosphomevalonate decarboxylase: LBUL_0905.
7) Isopentenyl diphosphate <=> Dimethylallyl diphosphate (R01123, EC 5.3.3.2). Catalysed by isopentenyl-diphosphate Delta-isomerase: LBUL_0903.

[Further reactions]
* (S)-3-Hydroxy-3-methylglutaryl-CoA <=> (R)-Mevalonate. (R)-Mevalonate + CoA + 2 NAD+ <=> (S)-3-Hydroxy-3-methylglutaryl-CoA + 2 NADH + 2 H+ (R02081, EC 1.1.1.88). Catalysed by hydroxymethylglutaryl-CoA reductase: LBUL_0805.
* trans,trans-Farnesyl diphosphate => di-trans,poly-cis-Undecaprenyl diphosphate. trans,trans-Farnesyl diphosphate + 8 Isopentenyl diphosphate <=> di-trans,poly-cis-Undecaprenyl diphosphate + 8 Diphosphate (R06447, EC 2.5.1.31). Catalysed by undecaprenyl diphosphate synthase: LBUL_1250.

Name of this pathway: Terpenoid backbone biosynthesis - Lactobacillus delbrueckii subsp. bulgaricus ATCC BAA-365
KEGG pathway lbu00900
Class: Metabolism > Metabolism of terpenoids and polyketides

[Modules complete in this genome]
* C10-C20 isoprenoid biosynthesis, bacteria (M00364)
